Pathway: Butanoate metabolism - Stutzerimonas stutzeri ATCC 17588 = LMG 11199
KEGG pathway psz00650
Organism: Stutzerimonas stutzeri ATCC 17588 = LMG 11199 (Prokaryotes > Bacteria > other Gammaproteobacteria > Stutzerimonas)
Projected from a reference pathway through KEGG orthologs, so not all of it need apply to this organism.
Class: Metabolism > Carbohydrate metabolism

[Ketone body biosynthesis, acetyl-CoA => acetoacetate/3-hydroxybutyrate/acetone (module M00088, partly present)]
1) Acetyl-CoA <=> Acetoacetyl-CoA. 2 Acetyl-CoA <=> CoA + Acetoacetyl-CoA (R00238, EC 2.3.1.9). Catalysed by acetyl-CoA C-acetyltransferase: PSTAB_1811, PSTAB_3259.
2) Acetoacetyl-CoA + Acetyl-CoA => (S)-3-Hydroxy-3-methylglutaryl-CoA. Reaction R01978. No gene is listed for this step.
3) (S)-3-Hydroxy-3-methylglutaryl-CoA => Acetoacetate + Acetyl-CoA. (S)-3-Hydroxy-3-methylglutaryl-CoA <=> Acetyl-CoA + Acetoacetate (R01360, EC 4.1.3.4). Catalysed by hydroxymethylglutaryl-CoA lyase: PSTAB_3256, mvaB (PSTAB_1611).
4) Acetoacetate <=> (R)-3-Hydroxybutanoate. (R)-3-Hydroxybutanoate + NAD+ <=> Acetoacetate + NADH + H+ (R01361, EC 1.1.1.30). Catalysed by 3-hydroxybutyrate dehydrogenase: PSTAB_0752, PSTAB_1899.
5) From the product of step 3: Acetoacetate => Acetone. Reaction R01366. No gene is listed for this step.

[Further reactions]
- 4-Aminobutanoate <=> Succinate semialdehyde. 4-Aminobutanoate + 2-Oxoglutarate <=> Succinate semialdehyde + L-Glutamate (R01648, EC 2.6.1.19). Catalysed by 5-aminovalerate/4-aminobutyrate aminotransferase: gabT (PSTAB_0636).
- Succinate semialdehyde => Succinate. Succinate semialdehyde + NAD+ + H2O <=> Succinate + NADH + H+ (R00713, EC 1.2.1.16). Catalysed by succinate-semialdehyde dehydrogenase / glutarate-semialdehyde dehydrogenase: gabD (PSTAB_0635), gabD (PSTAB_0149).
- Succinate semialdehyde => Succinate. Succinate semialdehyde + NADP+ + H2O <=> Succinate + NADPH + H+ (R00714, EC 1.2.1.16, 1.2.1.79). Catalysed by succinate-semialdehyde dehydrogenase / glutarate-semialdehyde dehydrogenase: gabD.
- Acetoacetate <=> Acetoacetyl-CoA. Succinyl-CoA + Acetoacetate <=> Succinate + Acetoacetyl-CoA (R00410, EC 2.8.3.5). Catalysed by 3-oxoacid CoA-transferase subunit A: PSTAB_3257; 3-oxoacid CoA-transferase subunit B: PSTAB_3258.
- Succinate <=> Fumarate. Quinone + Succinate <=> Hydroquinone + Fumarate (R02164, EC 1.3.5.1). Catalysed by succinate dehydrogenase flavoprotein subunit: sdhA (PSTAB_1770); succinate dehydrogenase iron-sulfur subunit: sdhB (PSTAB_1771); succinate dehydrogenase cytochrome b subunit: sdhC (PSTAB_1768); succinate dehydrogenase membrane anchor subunit: sdhD (PSTAB_1769).
- Pyruvate => (S)-2-Acetolactate. (S)-2-Acetolactate + CO2 <=> 2 Pyruvate (R00226, EC 2.2.1.6). Catalysed by acetolactate synthase I/II/III large subunit: ilvB (PSTAB_3304); acetolactate synthase I/III small subunit: ilvH (PSTAB_3303).
- (R)-Acetoin <=> (R,R)-Butane-2,3-diol. (R,R)-Butane-2,3-diol + NAD+ <=> (R)-Acetoin + NADH + H+ (R02946, EC 1.1.1.4). Catalysed by (R,R)-butanediol dehydrogenase / meso-butanediol dehydrogenase / diacetyl reductase: gutB (PSTAB_2900).
- Diacetyl => (R)-Acetoin. (R)-Acetoin + NAD+ <=> Diacetyl + NADH + H+ (R02855, EC 1.1.1.303). Catalysed by (R,R)-butanediol dehydrogenase / meso-butanediol dehydrogenase / diacetyl reductase: gutB.
- Butanoyl-CoA => Crotonoyl-CoA. Butanoyl-CoA + FAD <=> FADH2 + Crotonoyl-CoA (R01175, EC 1.3.8.1). Catalysed by butyryl-CoA dehydrogenase: PSTAB_1812.
- Crotonoyl-CoA <=> (S)-3-Hydroxybutanoyl-CoA. (S)-3-Hydroxybutanoyl-CoA <=> Crotonoyl-CoA + H2O (R03026, EC 4.2.1.17). Catalysed by enoyl-CoA hydratase: PSTAB_1820; 3-hydroxyacyl-CoA dehydrogenase / enoyl-CoA hydratase / 3-hydroxybutyryl-CoA epimerase / enoyl-CoA isomerase: faoA (PSTAB_1620).
- (S)-3-Hydroxybutanoyl-CoA <=> Acetoacetyl-CoA. (S)-3-Hydroxybutanoyl-CoA + NAD+ <=> Acetoacetyl-CoA + NADH + H+ (R01975, EC 1.1.1.35). Catalysed by 3-hydroxyacyl-CoA dehydrogenase / enoyl-CoA hydratase / 3-hydroxybutyryl-CoA epimerase / enoyl-CoA isomerase: faoA; 3-hydroxyacyl-CoA dehydrogenase: PSTAB_0151.
- (S)-3-Hydroxybutanoyl-CoA <=> Acetoacetyl-CoA. (S)-3-Hydroxybutanoyl-CoA + NADP+ <=> Acetoacetyl-CoA + NADPH + H+ (R01976, EC 1.1.1.157). Catalysed by 3-hydroxybutyryl-CoA dehydrogenase: paaC (PSTAB_0512).
- (S)-3-Hydroxybutanoyl-CoA <=> (R)-3-Hydroxybutanoyl-CoA (R03276, EC 5.1.2.3). Catalysed by 3-hydroxyacyl-CoA dehydrogenase / enoyl-CoA hydratase / 3-hydroxybutyryl-CoA epimerase / enoyl-CoA isomerase: faoA.
- (R)-3-Hydroxybutanoyl-CoA <=> Crotonoyl-CoA. (R)-3-Hydroxybutanoyl-CoA <=> Crotonoyl-CoA + H2O (R03027, EC 4.2.1.55). Catalysed by 3-hydroxybutyryl-CoA dehydratase: phaJ (PSTAB_3004).
- 2-Hydroxyglutarate <=> 2-Hydroxyglutaryl-CoA. Acetyl-CoA + 2-Hydroxyglutarate <=> Acetate + 2-Hydroxyglutaryl-CoA (R04000, EC 2.8.3.12). Catalysed by glutaconate CoA-transferase, subunit A: catI (PSTAB_1162); glutaconate CoA-transferase, subunit B: pcaJ (PSTAB_1163).
- Glutaconyl-1-CoA => Crotonoyl-CoA. Glutaconyl-1-CoA <=> Crotonoyl-CoA + CO2 (R03028, EC 1.3.8.6, 7.2.4.5). Catalysed by carboxybiotin decarboxylase: PSTAB_1317.
- Succinyl-CoA <=> Succinate. Succinyl-CoA + Acetate <=> Acetyl-CoA + Succinate (R10343, EC 2.8.3.18). Catalysed by succinyl-CoA:acetate CoA-transferase: PSTAB_2819.
- meso-2,3-Butanediol <=> (S)-Acetoin. meso-2,3-Butanediol + NAD+ <=> (S)-Acetoin + NADH + H+ (R10504, EC 1.1.1.-). Catalysed by (R,R)-butanediol dehydrogenase / meso-butanediol dehydrogenase / diacetyl reductase: gutB.
